glucosylglycerol biosynthesis in an organism or community that the file does not name
Subsystem of filtered-Reactions.tbl (DriesClose/Validation-PaRMMoSaHN), a genome-scale metabolic model of an organism or community that the file does not name. It holds 8 reactions and 4 genes.

reaction | equation | compartment | EC | gene rule | PMID
rxn00611_c0: sn-Glycerol-3-phosphate:NAD+ 2-oxidoreductase | H+ + NADH + Glycerone-phosphate => NAD + Glycerol-3-phosphate | cytosol | 1.1.1.8 | EGBHEG_19340 | -
rxn00612_c0: sn-Glycerol-3-phosphate:NADP+ 2-oxidoreductase | H+ + NADPH + Glycerone-phosphate => NADP + Glycerol-3-phosphate | cytosol | 1.1.1.94 | EGBHEG_19340 | -
rxn00695_c0: ATP:alpha-D-glucose-1-phosphate adenylyltransferase | ATP + Glucose-1-phosphate <=> PPi + ADPglucose | cytosol | 2.7.7.27 | EGBHEG_22360 | -
rxn00704_c0: alpha-D-Glucose 1-phosphate 1,6-phosphomutase | Glucose-1-phosphate <=> D-glucose-6-phosphate | cytosol | 5.4.2.2, 2.7.5.1 | EGBHEG_23970 | -
rxn00778_c0: D-Ribose 1,5-phosphomutase | Ribose 1-phosphate <=> ribose-5-phosphate | cytosol | 5.4.2.7, 2.7.5.6 | EGBHEG_16090 or EGBHEG_23970 | -
rxn02379_c0: alpha-D-Hexose 1-phosphate 1,6-phosphomutase | alpha-D-Hexose 1-phosphate <=> alpha-D-Hexose 6-phosphate | cytosol | 5.4.2.2, 2.7.5.1 | EGBHEG_23970 | -
rxn12204_c0: alpha-D-glucose 1,6-phosphomutase | Glucose-1-phosphate <=> beta-D-Glucose 6-phosphate | cytosol | 5.4.2.2, 2.7.5.1 | EGBHEG_23970 | -
rxn15115_c0: D-Ribose 1,5-phosphomutase | Ribose 1-phosphate <=> alpha-D-Ribose 5-phosphate | cytosol | 5.4.2.7, 2.7.5.6 | EGBHEG_16090 or EGBHEG_23970 | -

Genes: EGBHEG_19340, EGBHEG_22360, EGBHEG_23970, EGBHEG_16090